Nucleotide salvage pathway in Salmonella enterica subsp enterica serovar Montevideo str CT 02035327
Subsystem of AGORA2 Salmonella enterica subsp enterica serovar Montevideo str CT 02035327, a genome-scale metabolic model of Salmonella enterica subsp enterica serovar Montevideo str CT 02035327, version 2.01. It holds 4 reactions and 4 genes.

- Adenine + 5-Phospho-alpha-D-ribose 1-diphosphate → AMP + Diphosphate in the cytosol. Adenine Phosphoribosyltransferase (EC 2.4.2.7, 2.4.2.8), encoded by SEEM5327_RS31665.
- Guanine + 5-Phospho-alpha-D-ribose 1-diphosphate → GMP + Diphosphate in the cytosol. Guanine Phosphoribosyltransferase (EC 2.4.2.22, 2.4.2.7, 2.4.2.8), encoded by SEEM5327_RS35760 or SEEM5327_RS32410.
- Hypoxanthine + 5-Phospho-alpha-D-ribose 1-diphosphate → IMP + Diphosphate in the cytosol. Hypoxanthine Phosphoribosyltransferase (Hypoxanthine) (EC 2.4.2.8), encoded by SEEM5327_RS35760.
- 5-Phospho-alpha-D-ribose 1-diphosphate + uracil → Diphosphate + UMP in the cytosol. uracil phosphoribosyltransferase (EC 2.4.2.9), encoded by SEEM5327_RS25230 and unknown gene.